One subsystem of EMBL GEMs Christensenella timonensis Marseille P2437, a genome-scale metabolic model of Christensenella timonensis Marseille P2437: 13 reactions and 14 genes.
The model file names no subsystems; reactions are grouped by the subsystem or pathway that their identifiers have in BiGG, VMH, KEGG or MetaCyc, so a group may be only a fragment of its pathway.

1. Aspartate kinase, EC 2.7.2.4
   L-Aspartate + ATP <=> 4-Phospho-L-aspartate + ADP  (cytosol)
   Genes: WP_066645631.1

2. Aspartate-semialdehyde dehydrogenase, EC 1.2.1.11
   L-Aspartate 4-semialdehyde + NADP+ + Phosphate <=> 4-Phospho-L-aspartate + H+ + NADPH  (cytosol)
   Genes: WP_066648401.1

3. L-allo-threonine dehydrogenase, EC 1.1.1.381
   L-Allo-threonine + NADP+ <=> L-2-Amino-3-oxobutanoate + H+ + NADPH  (cytosol)
   Genes: WP_066646550.1 or WP_082903368.1

4. Homoserine dehydrogenase (NADPH), EC 1.1.1.3
   L-Homoserine + NADP+ <=> L-Aspartate 4-semialdehyde + H+ + NADPH  (cytosol)
   Genes: WP_066644714.1

5. Dihydrodipicolinate synthase
   L-Aspartate 4-semialdehyde + Pyruvate => 2,3-Dihydrodipicolinate + H+ + 2 H2O  (cytosol)
   Genes: WP_066648404.1

6. Dihydrodipicolinate reductase (NADPH), EC 1.3.1.26
   2,3-Dihydrodipicolinate + H+ + NADPH => NADP+ + 2,3,4,5-Tetrahydrodipicolinate  (cytosol)
   Genes: WP_066648407.1

7. Tetrahydrodipicolinate succinylase, EC 2.3.1.117
   H2O + Succinyl-CoA + 2,3,4,5-Tetrahydrodipicolinate => CoA + N-Succinyl-2-L-amino-6-oxoheptanedioate  (cytosol)

8. Succinyldiaminopimelate transaminase, EC 2.6.1.17
   2-Oxoglutarate + N-Succinyl-LL-2,6-diaminoheptanedioate <=> L-Glutamate + N-Succinyl-2-L-amino-6-oxoheptanedioate  (cytosol)
   Genes: WP_066645035.1

9. Succinyl-diaminopimelate desuccinylase, EC 3.5.1.18
   H2O + N-Succinyl-LL-2,6-diaminoheptanedioate => LL-2,6-Diaminoheptanedioate + Succinate  (cytosol)
   Genes: WP_066648958.1 or WP_066649330.1

10. Diaminopimelate epimerase, EC 5.1.1.7
   LL-2,6-Diaminoheptanedioate <=> Meso-2,6-Diaminoheptanedioate  (cytosol)
   Genes: WP_066645555.1

11. Diaminopimelate decarboxylase, EC 4.1.1.20
   Meso-2,6-Diaminoheptanedioate + H+ => CO2 + L-Lysine  (cytosol)
   Genes: WP_082903299.1

12. Lysine decarboxylase, EC 4.1.1.18
   H+ + L-Lysine => 1,5-Diaminopentane + CO2  (cytosol)
   Genes: WP_066649382.1

13. Threonine synthase, EC 4.2.3.1
   H2O + O-Phospho-L-homoserine => Phosphate + L-Threonine  (cytosol)
   Genes: WP_066644811.1

Subsystem: Threonine and Lysine Metabolism